Vitamin B6 metabolism - Vibrio cholerae O1 LMA3984-4
KEGG pathway vcl00750
Organism: Vibrio cholerae O1 LMA3984-4 (Prokaryotes > Bacteria > other Gammaproteobacteria > Vibrio)
Projected from a reference pathway through KEGG orthologs, so not all of it need apply to this organism.
Only part of this genome's gene assignments is listed here.
Class: Metabolism > Metabolism of cofactors and vitamins

Pyridoxal phosphate biosynthesis, erythrose-4P => pyridoxal-P (module M00124, complete in this genome)
1) D-Erythrose 4-phosphate <=> 4-Phospho-D-erythronate. D-Erythrose 4-phosphate + NAD+ + H2O <=> 4-Phospho-D-erythronate + NADH + H+ (R01825, EC 1.2.1.72). Catalysed by D-erythrose 4-phosphate dehydrogenase: VCLMA_A0434.
2) 4-Phospho-D-erythronate <=> 2-Oxo-3-hydroxy-4-phosphobutanoate. 4-Phospho-D-erythronate + NAD+ <=> 2-Oxo-3-hydroxy-4-phosphobutanoate + NADH + H+ (R04210, EC 1.1.1.290). Catalysed by erythronate-4-phosphate dehydrogenase: VCLMA_A1842.
3) 2-Oxo-3-hydroxy-4-phosphobutanoate <=> O-Phospho-4-hydroxy-L-threonine. O-Phospho-4-hydroxy-L-threonine + 2-Oxoglutarate <=> 2-Oxo-3-hydroxy-4-phosphobutanoate + L-Glutamate (R05085, EC 2.6.1.52). Catalysed by phosphoserine aminotransferase: VCLMA_A1012.
4) O-Phospho-4-hydroxy-L-threonine => 2-Amino-3-oxo-4-phosphonooxybutyrate. O-Phospho-4-hydroxy-L-threonine + NAD+ <=> 2-Amino-3-oxo-4-phosphonooxybutyrate + NADH + H+ (R05681, EC 1.1.1.262). Catalysed by 4-hydroxythreonine-4-phosphate dehydrogenase: VCLMA_A0402.
5) 2-Amino-3-oxo-4-phosphonooxybutyrate => 3-Amino-2-oxopropyl phosphate. 2-Amino-3-oxo-4-phosphonooxybutyrate <=> 3-Amino-2-oxopropyl phosphate + CO2 (R07406, EC 1.1.1.262). Catalysed by 4-hydroxythreonine-4-phosphate dehydrogenase: VCLMA_A0402.
6) 3-Amino-2-oxopropyl phosphate => Pyridoxine phosphate. 3-Amino-2-oxopropyl phosphate + 1-Deoxy-D-xylulose 5-phosphate <=> Pyridoxine phosphate + Orthophosphate + 2 H2O (R05838, EC 2.6.99.2). Catalysed by pyridoxine 5-phosphate synthase: VCLMA_A2162.
7) Pyridoxine phosphate => Pyridoxal phosphate. Pyridoxine phosphate + Oxygen <=> Hydrogen peroxide + Pyridoxal phosphate (R00278, EC 1.4.3.5). Catalysed by pyridoxamine 5'-phosphate oxidase: VCLMA_B0827.

Further reactions
- Pyridoxine <=> Pyridoxal. Pyridoxine + Oxygen <=> Pyridoxal + Hydrogen peroxide (R01711, EC 1.4.3.5). Catalysed by pyridoxamine 5'-phosphate oxidase: VCLMA_B0827.
- Pyridoxamine phosphate => Pyridoxal phosphate. Pyridoxamine phosphate + H2O + Oxygen <=> Pyridoxal phosphate + Ammonia + Hydrogen peroxide (R00277, EC 1.4.3.5). Catalysed by pyridoxamine 5'-phosphate oxidase: VCLMA_B0827.
- Pyridoxamine <=> Pyridoxal. Pyridoxamine + H2O + Oxygen <=> Pyridoxal + Ammonia + Hydrogen peroxide (R01710, EC 1.4.3.5). Catalysed by pyridoxamine 5'-phosphate oxidase: VCLMA_B0827.

Modules complete in this genome
- Pyridoxal phosphate biosynthesis, erythrose-4P => pyridoxal-P (M00124)
